Pathway: Biosynthesis of amino acids - Syngnathoides biaculeatus (alligator pipefish)
KEGG pathway sbia01230
Organism: Syngnathoides biaculeatus (alligator pipefish) (Eukaryotes > Animals > Fishes > other Teleostei)
Genes are placed on KEGG's reference pathway by orthology. The organism may not use every step.
Class: Pathway map

This map presents a modular architecture of the biosynthesis pathways of twenty amino acids, which may be viewed as consisting of the core part and its extensions. The core part is the KEGG module for conversion of three-carbon compounds from glyceraldehyde-3P to pyruvate, together with the pathways around serine and glycine. This KEGG module is the most conserved one in the KEGG MODULE database and is found in almost all the completely sequenced genomes. The extensions are the pathways containing the reaction modules RM001, RM033, RM032, and RM002 for biosynthesis of branched-chain amino acids (left) and basic amino acids (bottom), and the pathways for biosynthesis of histidine and aromatic amino acids (top right). It is interesting to note that the so-called essential amino acids that cannot be synthesized in human and other organisms generally appear in these extensions. Furthermore, the bottom extension of basic amino acids appears to be most divergent containing multiple pathways for lysine biosynthesis and multiple gene sets for arginine biosynthesis.

[Glycolysis, core module involving three-carbon compounds (module M00002, complete in this genome)]
1. Glycerone phosphate <=> D-Glyceraldehyde 3-phosphate. D-Glyceraldehyde 3-phosphate <=> Glycerone phosphate (R01015, EC 5.3.1.1). Catalysed by triosephosphate isomerase (TIM): tpi1b (133500741).
2. D-Glyceraldehyde 3-phosphate <=> 3-Phospho-D-glyceroyl phosphate. D-Glyceraldehyde 3-phosphate + Orthophosphate + NAD+ <=> 3-Phospho-D-glyceroyl phosphate + NADH + H+ (R01061, EC 1.2.1.12). Catalysed by glyceraldehyde 3-phosphate dehydrogenase (phosphorylating): gapdh (133500731).
3. 3-Phospho-D-glyceroyl phosphate <=> 3-Phospho-D-glycerate. ATP + 3-Phospho-D-glycerate <=> ADP + 3-Phospho-D-glyceroyl phosphate (R01512, EC 2.7.2.3). Catalysed by phosphoglycerate kinase: pgk1 (133492117).
4. 3-Phospho-D-glycerate <=> 2-Phospho-D-glycerate. 2-Phospho-D-glycerate <=> 3-Phospho-D-glycerate (R01518, EC 5.4.2.11). Catalysed by 2,3-bisphosphoglycerate-dependent phosphoglycerate mutase: pgam2 (133490396), 133506322, 133510135.
5. 2-Phospho-D-glycerate <=> Phosphoenolpyruvate. 2-Phospho-D-glycerate <=> Phosphoenolpyruvate + H2O (R00658, EC 4.2.1.11). Catalysed by enolase 1/2/3: eno1a (133491025), eno3 (133494446), 133500719, 133500804, eno1b (133507814); enolase 4: eno4 (133509919).
6. Phosphoenolpyruvate => Pyruvate. ATP + Pyruvate <=> ADP + Phosphoenolpyruvate (R00200, EC 2.7.1.40). Catalysed by pyruvate kinase: pkma (133498137), pklr (133500662), pkmb (133502005).

[Urea cycle (module M00029, complete in this genome)]
1. Ammonia => Carbamoyl phosphate. 2 ATP + Ammonia + CO2 + H2O <=> 2 ADP + Orthophosphate + Carbamoyl phosphate (R00149, EC 6.3.4.16). Catalysed by carbamoyl-phosphate synthase (ammonia): cps1 (133512413).
2. Carbamoyl phosphate + L-Ornithine => L-Citrulline. Carbamoyl phosphate + L-Ornithine <=> Orthophosphate + L-Citrulline (R01398, EC 2.1.3.3). Catalysed by ornithine carbamoyltransferase: otc (133512442).
3. L-Citrulline + L-Aspartate => N-(L-Arginino)succinate. ATP + L-Citrulline + L-Aspartate <=> AMP + Diphosphate + N-(L-Arginino)succinate (R01954, EC 6.3.4.5). Catalysed by argininosuccinate synthase: ass1 (133491067).
4. N-(L-Arginino)succinate => L-Arginine + Fumarate. N-(L-Arginino)succinate <=> Fumarate + L-Arginine (R01086, EC 4.3.2.1). Catalysed by argininosuccinate lyase: asl (133491438).
5. L-Arginine => L-Ornithine + Urea. L-Arginine + H2O <=> L-Ornithine + Urea (R00551, EC 3.5.3.1). Catalysed by arginase: arg1 (133496015), arg2 (133513796).

[Pentose phosphate pathway, non-oxidative phase, fructose-6P => ribose-5P (module M00007, complete in this genome)]
1. D-Fructose 6-phosphate + D-Glyceraldehyde 3-phosphate <=> D-Erythrose 4-phosphate + D-Xylulose 5-phosphate (R01067, EC 2.2.1.1). Catalysed by transketolase: tktb (133496658), tkta (133507029).
2. D-Erythrose 4-phosphate + D-Fructose 6-phosphate <=> Sedoheptulose 7-phosphate + D-Glyceraldehyde 3-phosphate. Sedoheptulose 7-phosphate + D-Glyceraldehyde 3-phosphate <=> D-Erythrose 4-phosphate + D-Fructose 6-phosphate (R08575, EC 2.2.1.2). Catalysed by transaldolase: taldo1 (133498436).
3. Sedoheptulose 7-phosphate + D-Glyceraldehyde 3-phosphate <=> D-Ribose 5-phosphate + D-Xylulose 5-phosphate (R01641, EC 2.2.1.1). Catalysed by transketolase: tktb, tkta.
4. D-Xylulose 5-phosphate <=> D-Ribulose 5-phosphate. D-Ribulose 5-phosphate <=> D-Xylulose 5-phosphate (R01529, EC 5.1.3.1). Catalysed by ribulose-phosphate 3-epimerase: rpe (133512011).
5. D-Ribulose 5-phosphate <=> D-Ribose 5-phosphate. D-Ribose 5-phosphate <=> D-Ribulose 5-phosphate (R01056, EC 5.3.1.6). Catalysed by ribose 5-phosphate isomerase A: rpia (133513722).

[Citrate cycle, first carbon oxidation, oxaloacetate => 2-oxoglutarate (module M00010, complete in this genome)]
1. Oxaloacetate + Acetyl-CoA => Citrate. Citrate + CoA <=> Acetyl-CoA + H2O + Oxaloacetate (R00351, EC 2.3.3.1). Catalysed by citrate synthase: cs (133510920).
2. Citrate => Isocitrate. Citrate <=> cis-Aconitate + H2O (R01325, EC 4.2.1.3). Catalysed by aconitate hydratase: aco1 (133494876), aco2 (133495892), 133514803. Then: Isocitrate <=> cis-Aconitate + H2O (R01900, EC 4.2.1.3). Catalysed by aconitate hydratase: aco1, aco2, 133514803. Alternatively: Citrate <=> Isocitrate (R01324, EC 4.2.1.3). Catalysed by aconitate hydratase: aco1, aco2, 133514803.
3. Isocitrate => 2-Oxoglutarate. Isocitrate + NADP+ <=> Oxalosuccinate + NADPH + H+ (R01899, EC 1.1.1.42). Catalysed by isocitrate dehydrogenase: idh2 (133502472), idh1 (133511867). Then: Oxalosuccinate <=> 2-Oxoglutarate + CO2 (R00268, EC 1.1.1.42). Catalysed by isocitrate dehydrogenase: idh2, idh1. Alternatively: Isocitrate + NADP+ <=> 2-Oxoglutarate + CO2 + NADPH + H+ (R00267, EC 1.1.1.42). Catalysed by isocitrate dehydrogenase: idh2, idh1. Alternatively: Isocitrate + NAD+ <=> 2-Oxoglutarate + CO2 + NADH + H+ (R00709, EC 1.1.1.41). Catalysed by isocitrate dehydrogenase (NAD+): idh3a (133502476), idh3g (133505730), idh3b (133507547), 133514036.

[Serine biosynthesis, glycerate-3P => serine (module M00020, complete in this genome)]
1. 3-Phospho-D-glycerate <=> 3-Phosphonooxypyruvate. 3-Phospho-D-glycerate + NAD+ <=> 3-Phosphonooxypyruvate + NADH + H+ (R01513, EC 1.1.1.95). Catalysed by D-3-phosphoglycerate dehydrogenase / 2-oxoglutarate reductase: phgdh (133511782).
2. 3-Phosphonooxypyruvate <=> O-Phospho-L-serine. O-Phospho-L-serine + 2-Oxoglutarate <=> 3-Phosphonooxypyruvate + L-Glutamate (R04173, EC 2.6.1.52). Catalysed by phosphoserine aminotransferase: psat1 (133498800).
3. O-Phospho-L-serine => L-Serine. O-Phospho-L-serine + H2O <=> L-Serine + Orthophosphate (R00582, EC 3.1.3.3). Catalysed by phosphoserine phosphatase: psph (133504369).

[Proline biosynthesis, glutamate => proline (module M00015, complete in this genome)]
1. L-Glutamate => L-Glutamyl 5-phosphate. ATP + L-Glutamate <=> ADP + L-Glutamyl 5-phosphate (R00239, EC 2.7.2.11). Catalysed by delta-1-pyrroline-5-carboxylate synthetase: aldh18a1 (133495831), 133509854.
2. L-Glutamyl 5-phosphate => L-Glutamate 5-semialdehyde. L-Glutamate 5-semialdehyde + Orthophosphate + NADP+ <=> L-Glutamyl 5-phosphate + NADPH + H+ (R03313, EC 1.2.1.41). Catalysed by delta-1-pyrroline-5-carboxylate synthetase: aldh18a1, 133509854.
3. L-Glutamate 5-semialdehyde => (S)-1-Pyrroline-5-carboxylate. L-Glutamate 5-semialdehyde <=> (S)-1-Pyrroline-5-carboxylate + H2O (R03314). Non-enzymatic.
4. (S)-1-Pyrroline-5-carboxylate => L-Proline. L-Proline + NADP+ <=> (S)-1-Pyrroline-5-carboxylate + NADPH + H+ (R01251, EC 1.5.1.2). Catalysed by pyrroline-5-carboxylate reductase: pycr3 (133503579), pycr1b (133506551), 133514951.

[Cysteine biosynthesis, homocysteine + serine => cysteine (module M00338, complete in this genome)]
1. L-Serine + L-Homocysteine => L-Cystathionine. L-Serine + L-Homocysteine <=> L-Cystathionine + H2O (R01290, EC 4.2.1.22). Catalysed by cystathionine beta-synthase: cbsa (133504849).
2. L-Cystathionine => L-Cysteine. L-Cystathionine + H2O <=> L-Cysteine + Ammonia + 2-Oxobutanoate (R01001, EC 4.4.1.1). Catalysed by cystathionine gamma-lyase: 133504050.

[Further reactions]
3-Methyl-2-oxobutanoic acid <=> L-Valine. L-Valine + 2-Oxoglutarate <=> 3-Methyl-2-oxobutanoic acid + L-Glutamate (R01214, EC 2.6.1.42). Catalysed by branched-chain amino acid aminotransferase: bcat2 (133514918).
(S)-3-Methyl-2-oxopentanoic acid <=> L-Isoleucine. L-Isoleucine + 2-Oxoglutarate <=> (S)-3-Methyl-2-oxopentanoic acid + L-Glutamate (R02199, EC 2.6.1.42). Catalysed by branched-chain amino acid aminotransferase: bcat2.
L-Homocysteine => L-Methionine. 5-Methyltetrahydrofolate + L-Homocysteine <=> Tetrahydrofolate + L-Methionine (R00946, EC 2.1.1.13). Catalysed by 5-methyltetrahydrofolate--homocysteine methyltransferase: mtr (133495181).
L-Threonine => 2-Oxobutanoate. L-Threonine <=> 2-Oxobutanoate + Ammonia (R00996, EC 4.3.1.19). Catalysed by threonine dehydratase: 133509484.
L-Methionine => S-Adenosyl-L-methionine. Orthophosphate + Diphosphate + S-Adenosyl-L-methionine <=> ATP + L-Methionine + H2O (R00177, EC 2.5.1.6). Catalysed by S-adenosylmethionine synthetase: mat2aa (133490689), mat2b (133492305), mat2ab (133499867), mat1a (133509381).
N-Acetylornithine => L-Ornithine. N-Acetylornithine + H2O <=> Acetate + L-Ornithine (R00669, EC 3.5.1.14). Catalysed by aminoacylase: 133508041.
D-Fructose 6-phosphate <=> D-Fructose 1,6-bisphosphate. ATP + D-Fructose 6-phosphate <=> ADP + D-Fructose 1,6-bisphosphate (R00756, EC 2.7.1.11). Catalysed by 6-phosphofructokinase 1: pfkpa (133492622), pfkma (133495913), pfkmb (133507562), pfkpb (133511230), pfkla (133511958).
D-Fructose 1,6-bisphosphate <=> D-Glyceraldehyde 3-phosphate. D-Fructose 1,6-bisphosphate <=> Glycerone phosphate + D-Glyceraldehyde 3-phosphate (R01068, EC 4.1.2.13). Catalysed by fructose-bisphosphate aldolase, class I: aldocb (133491654), aldoab (133496027), aldoca (133504809), aldob (133508506), 133515045.
Phenylpyruvate => L-Phenylalanine. L-Phenylalanine + 2-Oxoglutarate <=> Phenylpyruvate + L-Glutamate (R00694, EC 2.6.1.1). Catalysed by aspartate aminotransferase, cytoplasmic: 133506485, got1 (133510260); aspartate aminotransferase, mitochondrial: 133498274.
3-(4-Hydroxyphenyl)pyruvate => L-Tyrosine. L-Tyrosine + 2-Oxoglutarate <=> 3-(4-Hydroxyphenyl)pyruvate + L-Glutamate (R00734, EC 2.6.1.1). Catalysed by aspartate aminotransferase, cytoplasmic: 133506485, got1; aspartate aminotransferase, mitochondrial: 133498274.
D-Ribose 5-phosphate => 5-Phospho-alpha-D-ribose 1-diphosphate. ATP + D-Ribose 5-phosphate <=> AMP + 5-Phospho-alpha-D-ribose 1-diphosphate (R01049, EC 2.7.6.1). Catalysed by ribose-phosphate pyrophosphokinase: 133504786, prps1b (133508771).
Pyruvate => Oxaloacetate. ATP + Pyruvate + HCO3- <=> ADP + Orthophosphate + Oxaloacetate (R00344, EC 6.4.1.1). Catalysed by pyruvate carboxylase: 133494610.
L-Aspartate <=> Oxaloacetate. L-Aspartate + 2-Oxoglutarate <=> Oxaloacetate + L-Glutamate (R00355, EC 2.6.1.1). Catalysed by aspartate aminotransferase, cytoplasmic: 133506485, got1; aspartate aminotransferase, mitochondrial: 133498274.
L-Aspartate => L-Asparagine. ATP + L-Aspartate + L-Glutamine + H2O <=> AMP + Diphosphate + L-Asparagine + L-Glutamate (R00578, EC 6.3.5.4). Catalysed by asparagine synthase (glutamine-hydrolysing): asns (133512733).
L-Glutamate => L-Glutamine. ATP + L-Glutamate + Ammonia <=> ADP + Orthophosphate + L-Glutamine (R00253, EC 6.3.1.2). Catalysed by glutamine synthetase: 133491115, 133491125, glulb (133503363), 133510615.
L-Threonine <=> Glycine. L-Threonine <=> Glycine + Acetaldehyde (R00751, EC 4.1.2.48). Catalysed by threonine aldolase: tha1 (133495622).
Glycine <=> L-Serine. 5,10-Methylenetetrahydrofolate + Glycine + H2O <=> Tetrahydrofolate + L-Serine (R00945, EC 2.1.2.1). Catalysed by glycine hydroxymethyltransferase: shmt2 (133507775), 133514953, 133515123.
L-Serine => Pyruvate. L-Serine <=> Pyruvate + Ammonia (R00220, EC 4.3.1.19). Catalysed by threonine dehydratase: 133509484.
2-Oxoglutarate <=> L-Glutamate. L-Alanine + 2-Oxoglutarate <=> Pyruvate + L-Glutamate (R00258, EC 2.6.1.2). Catalysed by alanine transaminase: 133492488, 133510631, 133511084.
(S)-1-Pyrroline-5-carboxylate => L-Proline. L-Proline + NAD+ <=> (S)-1-Pyrroline-5-carboxylate + NADH + H+ (R01248, EC 1.5.1.2). Catalysed by pyrroline-5-carboxylate reductase: pycr3, pycr1b, 133514951.
L-Phenylalanine => L-Tyrosine. Tetrahydrobiopterin + L-Phenylalanine + Oxygen <=> Dihydrobiopterin + L-Tyrosine + H2O (R01795, EC 1.14.16.1). Catalysed by phenylalanine-4-hydroxylase: pah (133493337).
L-Leucine <=> 4-Methyl-2-oxopentanoate. L-Leucine + 2-Oxoglutarate <=> 4-Methyl-2-oxopentanoate + L-Glutamate (R01090, EC 2.6.1.42). Catalysed by branched-chain amino acid aminotransferase: bcat2.

[Modules complete in this genome]
Serine biosynthesis, glycerate-3P => serine (M00020)
Urea cycle (M00029)
Cysteine biosynthesis, homocysteine + serine => cysteine (M00338)
Citrate cycle, first carbon oxidation, oxaloacetate => 2-oxoglutarate (M00010)
Glycolysis, core module involving three-carbon compounds (M00002)
PRPP biosynthesis, ribose-5P => PRPP (M00005)
Pentose phosphate pathway, non-oxidative phase, fructose-6P => ribose-5P (M00007)
Proline biosynthesis, glutamate => proline (M00015)
Arginine biosynthesis, ornithine => arginine (M00844)
